adenosylcobinamide-GDP salvage from cobinamide I in an organism or community that the file does not name
Subsystem of output_pathwaytools_HS (PaulineGHG/aucomana), a genome-scale metabolic model of an organism or community that the file does not name. It holds 5 reactions and 3 genes.

1. cobinamide kinase/cobinamide phosphate guanyltransferase (COBINAMIDEKIN-RXN)
   adenosylcobinamide + ATP -> H+ + adenosyl-cobinamide phosphate + ADP  (cytosol)
   Genes: EcHS_A2116

2. cobinamide kinase/cobinamide phosphate guanyltransferase (COBINPGUANYLYLTRANS-RXN)
   H+ + adenosyl-cobinamide phosphate + GTP -> adenosylcobinamide-GDP + diphosphate  (cytosol)
   Genes: EcHS_A2116

3. RXN-19338
   a [reduced flavoprotein] + 2 [corrinoid adenosyltranferase]-cob(II)inamide -> an [oxidized flavoprotein] + 2 H+ + 2 [corrinoid adenosyltranferase]-cob(I)inamide  (cytosol)

4. cob(I)yrinic acid a,c-diamide adenosyltransferase (RXN-19343)
   2 ATP + 2 [corrinoid adenosyltranferase]-cob(I)inamide -> 2 adenosylcobinamide + 2 triphosphate + 2 a  (cytosol)
   Genes: (EcHS_A1379) or (EcHS_A2588)

5. cob(I)yrinic acid a,c-diamide adenosyltransferase (RXN-19342)
   cob(II)inamide + a -> [corrinoid adenosyltranferase]-cob(II)inamide  (cytosol)
   Genes: (EcHS_A1379) or (EcHS_A2588)

Genes: EcHS_A2116, EcHS_A1379, EcHS_A2588